beta-Alanine metabolism - Enterobacter sp. PGRG2
KEGG pathway enj00410
Organism: Enterobacter sp. PGRG2 (Prokaryotes > Bacteria > Enterobacteria > Enterobacter)
Projected from a reference pathway through KEGG orthologs, so not all of it need apply to this organism.
Class: Metabolism > Metabolism of other amino acids

Reactions
* Propenoyl-CoA <=> 3-Hydroxypropionyl-CoA. 3-Hydroxypropionyl-CoA <=> Propenoyl-CoA + H2O (R03045, EC 4.2.1.17). Catalysed by 3-hydroxyacyl-CoA dehydrogenase / enoyl-CoA hydratase / 3-hydroxybutyryl-CoA epimerase: fadJ (QRD42_10485); 3-hydroxyacyl-CoA dehydrogenase / enoyl-CoA hydratase / 3-hydroxybutyryl-CoA epimerase / enoyl-CoA isomerase: fadB (QRD42_06055).
* beta-Alanine <=> 3-Oxopropanoate. beta-Alanine + 2-Oxoglutarate <=> 3-Oxopropanoate + L-Glutamate (R00908, EC 2.6.1.19). Catalysed by 4-aminobutyrate aminotransferase: QRD42_03740.
* beta-Alanine => Pantothenate. ATP + (R)-Pantoate + beta-Alanine <=> AMP + Diphosphate + Pantothenate (R02473, EC 6.3.2.1). Catalysed by pantoate--beta-alanine ligase: panC (QRD42_08575).
* L-Aspartate => beta-Alanine. L-Aspartate <=> beta-Alanine + CO2 (R00489, EC 4.1.1.11). Catalysed by aspartate 1-decarboxylase: panD (QRD42_08570).
* 4-Aminobutyraldehyde => 4-Aminobutanoate. 4-Aminobutyraldehyde + NAD+ + H2O <=> 4-Aminobutanoate + NADH + H+ (R02549, EC 1.2.1.19). Catalysed by aminobutyraldehyde dehydrogenase: patD (QRD42_14855).
